1950469.0 (lanl/friendlyNets): genome-scale metabolic model of Bacteroidales bacterium UBA2930
File 1950469.0.xml in the GitHub repository lanl/friendlyNets.

The model has 1037 reactions, 1020 metabolites and 594 genes. Metabolites by compartment: cytosol 924, extracellular space 96.
The model file names no subsystems; reactions are grouped by the subsystem or pathway that their identifiers have in BiGG, VMH, KEGG or MetaCyc, so a group may be only a fragment of its pathway.

Subsystems (reactions, genes):
- Reactions with no subsystem: 209, 146
- Transport: 105, 58
- Exchange and demand reactions: 99, 0
- Purine metabolism: 53, 32
- Pyrimidine metabolism: 46, 20
- Lipopolysaccharide biosynthesis: 20, 13
- Glycine, serine and threonine metabolism: 19, 29
- Valine, leucine and isoleucine degradation: 18, 11
- Arginine and proline metabolism: 18, 11
- Fatty acid biosynthesis: 17, 10
- Phenylalanine, tyrosine and tryptophan biosynthesis: 17, 13
- Terpenoid backbone biosynthesis: 16, 7
- Fatty acid elongation: 15, 2
- Alanine, aspartate and glutamate metabolism: 15, 34
- Porphyrin and chlorophyll metabolism: 15, 2
- Glycolysis / Gluconeogenesis: 14, 26
- Folate biosynthesis: 13, 11
- Pentose and glucuronate interconversions: 13, 12
- Histidine metabolism: 12, 12
- Ubiquinone and other terpenoid-quinone biosynthesis: 12, 7
- Lysine biosynthesis: 11, 12
- Valine, leucine and isoleucine biosynthesis: 11, 18
- Nicotinate and nicotinamide metabolism: 11, 9
- Pentose phosphate pathway: 11, 15
- Cysteine and methionine metabolism: 10, 12
- Starch and sucrose metabolism: 10, 16
- Riboflavin metabolism: 10, 5
- Fatty Acid Degradation: 10, 3
- One carbon pool by folate: 9, 9
- Vitamin B6 metabolism: 9, 6
- Amino sugar and nucleotide sugar metabolism: 9, 6
- Pantothenate and CoA biosynthesis: 8, 6
- Citrate cycle (TCA cycle): 8, 9
- Fructose and mannose metabolism: 8, 8
- Propanoate metabolism: 7, 15
- Galactose metabolism: 7, 8
- Pyruvate metabolism: 7, 9
- Peptidoglycan biosynthesis: 6, 7
- Streptomycin biosynthesis: 5, 10
- Thiamine metabolism: 5, 5
- Glyoxylate and dicarboxylate metabolism: 5, 5
- biotin biosynthesis I: 5, 3
- superpathway of chorismate metabolism: 4, 2
- Methane metabolism: 4, 5
- Butanoate metabolism: 4, 7
- Lysine degradation: 4, 4
- cyanophycin metabolism: 4, 2
- Carotenoid biosynthesis: 3, 1
- Phenylalanine metabolism: 3, 8
- Glycerophospholipid metabolism: 3, 2
- Carbon fixation in photosynthetic organisms: 3, 5
- Glutathione metabolism: 3, 5
- Glycerolipid metabolism: 3, 6
- ubiquinol-8 biosynthesis (eukaryotic): 3, 0
- glycine biosynthesis II: 3, 0
- mevalonate pathway III (archaea): 3, 0
- glycerol-3-phosphate to cytochrome bo oxidase electron transfer: 2, 1
- Taurine and hypotaurine metabolism: 2, 3
- 2-deoxy-D-glucose 6-phosphate degradation: 2, 2
- Sulfur metabolism: 2, 2
- Lipid A-core biosynthesis (E. coli K-12): 2, 1
- D-Alanine metabolism: 2, 4
- aerobic respiration I (cytochrome c): 2, 4
- Synthesis and degradation of ketone bodies: 2, 2
- long-chain fatty acid activation: 2, 3
- UDP-N-acetylmuramoyl-pentapeptide biosynthesis III (meso-diaminopimelate containing): 2, 0
- L-histidine degradation II: 2, 0
- Biosynthesis of siderophore group nonribosomal peptides: 1, 2
- superpathway of (Kdo)2-lipid A biosynthesis: 1, 3
- D-arabinose degradation II: 1, 1
- Cyanoamino acid metabolism: 1, 1
- L-lysine biosynthesis I: 1, 1
- glycerol degradation I: 1, 1
- L-idonate degradation: 1, 1
- superoxide radicals degradation: 1, 1
- choline-O-sulfate degradation: 1, 3
- ATP biosynthesis: 1, 13
- Tyrosine metabolism: 1, 1
- superpathway of methylglyoxal degradation: 1, 1
- fructoselysine and psicoselysine degradation: 1, 1
- Selenocompound metabolism: 1, 1
- pyruvate to cytochrome bo oxidase electron transfer: 1, 1
- Caprolactam degradation: 1, 1
- trehalose biosynthesis I: 1, 1
- D-Glutamine and D-glutamate metabolism: 1, 1
- beta-Alanine metabolism: 1, 1
- Aminobenzoate degradation: 1, 2
- superpathway of histidine, purine, and pyrimidine biosynthesis: 1, 1
- muropeptide degradation: 1, 1
- sedoheptulose bisphosphate bypass: 1, 3
- enterobacterial common antigen biosynthesis: 1, 1
- methanogenesis from trimethylamine: 1, 1
- thiamine diphosphate biosynthesis I (E. coli): 1, 2
- thiazole biosynthesis II (aerobic bacteria): 1, 1
- pyruvate fermentation to acetate and lactate I: 1, 1
- methylerythritol phosphate pathway I: 1, 1
- UDP-N-acetyl-beta-L-fucosamine biosynthesis: 1, 1
- lipoate biosynthesis and incorporation III (Bacillus): 1, 1
- glycogen degradation I: 1, 3
- Nitrogen metabolism: 1, 0
- Tryptophan metabolism: 1, 0
- L-lysine degradation VII: 1, 0
- rubber biosynthesis: 1, 0
- Biotin metabolism: 1, 0
- pyridoxal 5'-phosphate biosynthesis II: 1, 0
- L-histidine degradation V: 1, 0
- mixed acid fermentation: 1, 0

Biomass reaction biomass: 0.00280616 Heme + 0.00280616 Siroheme + 0.00280616 Spermidine + 0.0311453 phosphatidylethanolamine dioctadecanoyl + 0.0311453 Phosphatidylglycerol dioctadecanoyl + 0.00280616 Mn2+ + 0.00280616 Co2+ + 0.00280616 Cu2+ + 0.0250106 core oligosaccharide lipid A + 0.00280616 Ca2+ + 0.0311453 Stearoylcardiolipin (B. subtilis) + 0.00280616 Calomide + 0.00280616 Tetrahydrofolate + 0.00280616 Ubiquinone-8 + 0.00280616 Fe2+ + 0.0250106 Peptidoglycan polymer (n subunits) + 0.00280616 Menaquinone 8 + 0.00280616 Riboflavin + 0.00280616 NAD + 40.1102 ATP + 0.219088 L-Glutamate + 0.0908319 UTP + 0.00280616 FMN + 0.00280616 CoA + 0.00280616 Sulfate + 0.427934 L-Alanine + DNA replication + 0.00280616 Zn2+ + 0.211073 L-Threonine + 0.00280616 10-Formyltetrahydrofolate + 0.00280616 Pyridoxal phosphate + 0.00280616 BIOT + 0.00280616 ACP + 0.246697 L-Arginine + 0.00280616 S-Adenosyl-L-methionine + 0.0157642 TTP + Protein biosynthesis + 0.135407 GTP + 0.375389 L-Leucine + 0.00280616 GSH + 0.200831 L-Aspartate + 0.184355 L-Proline + 0.0841036 CTP + 0.00280616 2-Demethylmenaquinone 8 + 0.241799 L-Isoleucine + 0.219088 L-Glutamine + 0.00280616 NADP + 0.00280616 5-Methyltetrahydrofolate + 0.50987 Glycine + 0.154519 L-Phenylalanine + RNA transcription + 0.00280616 Putrescine + 0.0162769 dCTP + 0.200831 L-Asparagine + 0.127801 L-Methionine + 0.00280616 UDP-N-acetylglucosamine + 0.0157642 dATP + 0.00280616 Cl- + 0.352233 L-Valine + 0.0250106 Bactoprenyl diphosphate + 0.120677 L-Tyrosine + 0.0472019 L-Tryptophan + 0.0162769 dGTP + 0.00280616 fe3 + 0.0761465 L-Cysteine + 0.00280616 TPP + 0.0792636 L-Histidine + 35.5403 H2O + 0.00280616 FAD + 0.179456 L-Serine + 0.00280616 K+ + 0.285438 L-Lysine + 0.00280616 Mg => Biomass + 0.00280616 Dimethylbenzimidazole + 0.00280616 apo-ACP + 40 ADP + 40 H+ + 0.4846 PPi + 39.9972 Phosphate + 0.0250106 Peptidoglycan polymer (n-1 subunits) + 0.00280616 Cobinamide